Organism: Saccharomyces cerevisiae
Category: Metabolite Pathway / Metabolic

Description:
The biosynthesis of cardiolipin (CL) begins in the endoplasmic reticulum. Glycerone phosphate interacts with an NADPH resulting in the release of NADP and glycerol 3-phosphate. Glycerol 3-phosphate reacts with glycerol-3-phosphate O-acyltransferase resulting in the release of 1-acyl-sn-glycerol 3-phosphate (lysophosphatidic acid or LysoPA). The resulting compound reacts with an acyl-CoA via lysophosphatidate acyltransferase, resulting in the release of a phosphatidic acid (PA or 1,2-diacyl-sn-glycerol 3-phosphate). Phosphatidic acid is transported to the mitochondrial outer membrane. Once in, it gets transported into the mitochondrial inner membrane. The phosphatidic acid reacts with cytidine triphosphate through a phosphatidate cytidyltransferase resulting in the release of a CDP-diacylglycerol (CDP-DG). The resulting compound reacts with a glycerol 3-phosphate through a CDP-diacylglycerol-glycerol-3-phosphate 3-phosphatidyltransferase resulting in the release of cytidine monophosphate and phosphatidylglycerophosphate (PGP). PGP reacts with phosphatidylglycerophosphatase GEP4 resulting in the release of phosphatidylglycerol (PG). PG reacts with a CDP-DG through a cardiolipin synthase resulting in the release of CL and cytidine monophosphate. Cardiolipin remodelling begins with the removal of an acyl chain to form 1-monolysocardiolipin (1-MLCL) via the lipase Cld1p. This is followed by the enzyme Taz1p transferring an acyl chain from a phospholipid (e.g. phosphatidylcholine) to reform cardiolipin.

Proteins:
Glycerol-3-phosphate O-acyltransferase 2 (GPT2, P36148); Glycerol-3-phosphate O-acyltransferase 1 (SCT1, P32784); acyl-CoA:lyso-phospholipid acyltransferase (ALE1, Q08548); Probable 1-acyl-sn-glycerol-3-phosphate acyltransferase (SLC1, P33333); Lipase 4 (TGL4, P36165); Lysophosphatidic acid:oleoyl-CoA acyltransferase 1 (LOA1, Q06508); Lipase 5 (TGL5, Q12043); CDP-diacylglycerol--glycerol-3-phosphate 3-phosphatidyltransferase (PGS1, P25578); Phosphatidate cytidylyltransferase, mitochondrial (TAM41, P53230); Phosphatidylglycerophosphatase GEP4, mitochondrial (GEP4, P38812); Protein UPS1, mitochondrial (UPS1, Q05776); Mitochondrial distribution and morphology protein 34 (MDM34, P53083); Phosphatidate cytidylyltransferase (CDS1, P38221); Mitochondrial distribution and morphology protein 35 (MDM35, O60200); Maintenance of mitochondrial morphology protein 1 (MMM1, P41800); Mitochondrial distribution and morphology protein 10 (MDM10, P18409); Mitochondrial distribution and morphology protein 12 (MDM12, Q92328); Cardiolipin synthase (CMP-forming) (CRD1, Q07560); lipase Cldp1 (CENPK1137D_3078, N1P9W4); transacylase Taz1p (CENPK1137D_1833, N1NWI7)

Metabolites:
(2E)-Hexadecenoyl-CoA; 1-MLCL(0:0/16:0/16:0/16:0); 1-palmitoylglycerol 3-phosphate; 2-MLCL(16:0/16:0/16:0/0:0); CDP-DG(10:0/15:1(11Z)); CDP-DG(20:1(13Z)/25:1(9Z)); CL(10:0/15:1(11Z)/20:1(13Z)/25:1(9Z)); Coenzyme A; Cytidine monophosphate; Cytidine triphosphate; Glycerol 3-phosphate; Glycerone phosphate; Hydrogen Ion; NADP; NADPH; PA(10:0/15:1(11Z)); PG(16:0/16:0); PGP(16:0/16:0); Palmityl-CoA; Phosphate; Pyrophosphate; Water

Reactions:
1. Hydrogen Ion + Glycerone phosphate + NADPH => NADP + Glycerol 3-phosphate
2. (2E)-Hexadecenoyl-CoA + Glycerol 3-phosphate => Coenzyme A + 1-palmitoylglycerol 3-phosphate; catalysed by Glycerol-3-phosphate O-acyltransferase (GPT2, SCT1)
3. Palmityl-CoA + 1-palmitoylglycerol 3-phosphate => Coenzyme A + PA(10:0/15:1(11Z)); catalysed by oleoyl-CoA: lysophosphatidate acyltransferase (LOA1, ALE1, TGL4, SLC1, TGL5)
4. Transport: PA(10:0/15:1(11Z)) [Mitochondrial Outer Membrane] => PA(10:0/15:1(11Z)) [Inner Membrane]; transporter: Ups1/Mdm35p heterodimer (UPS1, MDM35)
5. Transport: PA(10:0/15:1(11Z)) [Endoplasmic Reticulum] => PA(10:0/15:1(11Z)) [Mitochondrial Outer Membrane]; transporter: ERMES COMPLEX (MMM1, MDM12, MDM10, MDM34)
6. Cytidine triphosphate + Hydrogen Ion + PA(10:0/15:1(11Z)) => Pyrophosphate + CDP-DG(10:0/15:1(11Z)); catalysed by Phosphatidate cytidylyltransferase (CDS1, TAM41); EC 2.7.7.41
7. Glycerol 3-phosphate + CDP-DG(10:0/15:1(11Z)) => Cytidine monophosphate + PGP(16:0/16:0) + Hydrogen Ion; catalysed by CDP-diacylglycerol--glycerol-3-phosphate 3-phosphatidyltransferase (PGS1); EC 2.7.8.5
8. Water + PGP(16:0/16:0) => PG(16:0/16:0) + Phosphate; catalysed by Phosphatidylglycerophosphatase GEP4, mitochondrial (GEP4); EC 3.1.3.27
9. PG(16:0/16:0) + CDP-DG(20:1(13Z)/25:1(9Z)) => Cytidine monophosphate + Hydrogen Ion + CL(10:0/15:1(11Z)/20:1(13Z)/25:1(9Z)); catalysed by Cardiolipin synthase (CMP-forming) (CRD1); EC 2.7.8.41
10. CL(10:0/15:1(11Z)/20:1(13Z)/25:1(9Z)) => CL(10:0/15:1(11Z)/20:1(13Z)/25:1(9Z)) (the change is not specified)
11. CL(10:0/15:1(11Z)/20:1(13Z)/25:1(9Z)) => 1-MLCL(0:0/16:0/16:0/16:0); catalysed by lipase Cldp1 (CENPK1137D_3078)
12. 1-MLCL(0:0/16:0/16:0/16:0) => 2-MLCL(16:0/16:0/16:0/0:0)
13. 2-MLCL(16:0/16:0/16:0/0:0) => 2-MLCL(16:0/16:0/16:0/0:0) (the change is not specified)
14. 2-MLCL(16:0/16:0/16:0/0:0) => CL(10:0/15:1(11Z)/20:1(13Z)/25:1(9Z)); catalysed by transacylase Taz1p (CENPK1137D_1833)

References:
PMID 8196651, PMID 7961476, PMID 15210723, PMID 7476212, PMID 8789261, PMID 9169874, PMID 11544256, PMID 8196765, PMID 24374639, PMID 7608137, PMID 1332308, PMID 8972579, PMID 8203164

Pathway: Cardiolipin Biosynthesis CL(10:0/15:1(11Z)/20:1(13Z)/25:1(9Z)) (SMP0004209, PW005007)